Cardiolipin Biosynthesis CL(14:1(9Z)/16:1(9Z)/16:1(11Z)/20:1(11Z)) (PW011189)

Organism: Saccharomyces cerevisiae S288C
Source: YMDB

Reactions of these enzymes among the pathway's metabolites
1. PA(14:1(9Z)/16:1(9Z)) + Hydrogen Ion + Cytidine triphosphate => Pyrophosphate + CDP-DG(14:1(9Z)/16:1(9Z)); enzyme: Phosphatidate cytidylyltransferase (CDS1), Phosphatidate cytidylyltransferase, mitochondrial (TAM41)
2. CDP-DG(14:1(9Z)/16:1(9Z)) + Glycerol 3-phosphate => PGP(14:1(9Z)/16:1(9Z)) + Hydrogen Ion + Cytidine monophosphate; enzyme: CDP-diacylglycerol--glycerol-3-phosphate 3-phosphatidyltransferase (PGS1)
3. PGP(14:1(9Z)/16:1(9Z)) + Water => Phosphate + PG(14:1(9Z)/16:1(9Z)); enzyme: Phosphatidylglycerophosphatase GEP4, mitochondrial (GEP4)
4. PG(14:1(9Z)/16:1(9Z)) + CDP-DG(16:1(11Z)/20:1(11Z)) => Cytidine monophosphate + Hydrogen Ion + CL(14:1(9Z)/16:1(9Z)/16:1(11Z)/20:1(11Z)); enzyme: Cardiolipin synthase (CRD1)
5. CL(14:1(9Z)/16:1(9Z)/16:1(11Z)/20:1(11Z)) => 1-MLCL(0:0/16:0/16:0/16:0); enzyme: Cld1p (N1P9W4)
6. 2-MLCL(16:0/16:0/16:0/0:0) => CL(14:1(9Z)/16:1(9Z)/16:1(11Z)/20:1(11Z)); enzyme: Taz1p (N1NWI7)

Proteins
Probable 1-acyl-sn-glycerol-3-phosphate acyltransferase (SLC1, YDL052C, P33333); Glycerol-3-phosphate O-acyltransferase 1 (GPT1, YBL011W, P32784); Glycerol-3-phosphate O-acyltransferase 2 (GPT2, YKR067W, P36148); Lysophospholipid acyltransferase (ALE1, YOR175C, Q08548); CDP-diacylglycerol--glycerol-3-phosphate 3-phosphatidyltransferase (PGS1, YCL004W, P25578); Phosphatidate cytidylyltransferase (CDS1, YBR029C, P38221); Cardiolipin synthase (CRD1, YDL142C, Q07560); Lipase 5 (TGL5, YOR081C, Q12043); Lipase 4 (TGL4, YKR089C, P36165); Phosphatidylglycerophosphatase GEP4, mitochondrial (GEP4, YHR100C, P38812); Taz1p (N1NWI7); Cld1p (N1P9W4); Mitochondrial distribution and morphology protein 35 (MDM35, YKL053C-A, O60200); Mitochondrial distribution and morphology protein 10 (MDM10, YAL010C, P18409); Maintenance of mitochondrial morphology protein 1 (MMM1, YLL006W, P41800); Mitochondrial distribution and morphology protein 34 (MDM34, YGL219C, P53083); Phosphatidate cytidylyltransferase, mitochondrial (TAM41, YGR046W, P53230); Protein UPS1, mitochondrial (UPS1, YLR193C, Q05776); Lysophosphatidic acid:oleoyl-CoA acyltransferase 1 (LOA1, YPR139C, Q06508); Mitochondrial distribution and morphology protein 12 (MDM12, YOL009C, Q92328)

Metabolites
Coenzyme A; Glycerol 3-phosphate; Pyrophosphate; LPA(16:0/0:0); Cytidine triphosphate; Palmityl-CoA; Dihydroxyacetone phosphate; Cytidine monophosphate; NADPH; NADP; hexadec-2-enoyl-CoA; palmitoyl-CoA; hydron; water; phosphate; PA(16:0/16:1(9Z)); CL(14:1(9Z)/16:1(9Z)/16:1(11Z)/20:1(11Z)); 1-MLCL(0:0/16:0/16:0/16:0); 2-MLCL(16:0/16:0/16:0/0:0); CDP-DG(14:1(9Z)/16:1(9Z)); CDP-DG(16:1(11Z)/20:1(11Z)); PA(14:1(9Z)/16:1(9Z)); PGP(14:1(9Z)/16:1(9Z)); PG(14:1(9Z)/16:1(9Z)); Glycerone phosphate